reconA (resendislab/Modeling_Heterogeneity_Cancer_Metabolism_MICOM): Reactions with no subsystem
Organism: Homo sapiens
149 reactions and 54 genes.

- 3-(4-hydroxyphenyl)pyruvate → in the boundary. EX_34hpp_b, no gene assigned.
- (R)-3-aminoisobutyric acid → in the boundary. EX_3aib_D_b, no gene assigned.
- (S)-3-aminoisobutyric acid → in the boundary. EX_3aib_b, no gene assigned.
- hydrosulfide → in the boundary. EX_HC00250_b, no gene assigned.
- L-cystine → in the boundary. EX_Lcystin_b, no gene assigned.
- fatty acid anion → in the boundary. EX_Rtotal_b, no gene assigned.
- L-arabinitol → in the boundary. EX_abt_b, no gene assigned.
- acetate → in the boundary. EX_ac_b, no gene assigned.
- acetoacetate → in the boundary. EX_acac_b, no gene assigned.
- acetaldehyde → in the boundary. EX_acald_b, no gene assigned.
- Acetone → in the boundary. EX_acetone_b, no gene assigned.
- 5-amino-1-(5-phospho-D-ribosyl)imidazole-4-carboxamide(2-) → in the boundary. EX_aicar_b, no gene assigned.
- 2-oxoglutarate(2-) → in the boundary. EX_akg_b, no gene assigned.
- L-alanine ⇌ in the boundary. EX_ala_L_b, no gene assigned.
- arachidonate → in the boundary. EX_arachd_b, no gene assigned.
- L-argininium(1+) ⇌ in the boundary. EX_arg_L_b, no gene assigned.
- L-aspartate(1-) ⇌ in the boundary. EX_asp_L_b, no gene assigned.
- bilirubin(2-) → in the boundary. EX_bilirub_b, no gene assigned.
- calcium(2+) ⇌ in the boundary. EX_ca2_b, no gene assigned.
- N-carbamoyl-L-aspartate(2-) → in the boundary. EX_cbasp_b, no gene assigned.
- choline ⇌ in the boundary. EX_chol_b, no gene assigned.
- cholesterol → in the boundary. EX_chsterol_b, no gene assigned.
- chloride ⇌ in the boundary. EX_cl_b, no gene assigned.
- CO2 → in the boundary. EX_co2_b, no gene assigned.
- carbon monoxide → in the boundary. EX_co_b, no gene assigned.
- L-cysteine ⇌ in the boundary. EX_cys_L_b, no gene assigned.
- diglyceride → in the boundary. EX_dag_hs_b, no gene assigned.
- dCTP → in the boundary. EX_dctp_b, no gene assigned.
- dGTP → in the boundary. EX_dgtp_b, no gene assigned.
- dTTP(4-) → in the boundary. EX_dttp_b, no gene assigned.
- folic acid ⇌ in the boundary. EX_fol_b, no gene assigned.
- formate → in the boundary. EX_for_b, no gene assigned.
- fumarate(2-) → in the boundary. EX_fum_b, no gene assigned.
- D-galactose ⇌ in the boundary. EX_gal_b, no gene assigned.
- glycocholate → in the boundary. EX_gchola_b, no gene assigned.
- L-glutamate(1-) ⇌ in the boundary. EX_glu_L_b, no gene assigned.
- glycine ⇌ in the boundary. EX_gly_b, no gene assigned.
- glycine betaine → in the boundary. EX_glyb_b, no gene assigned.
- sn-glycerol 3-phosphate(2-) → in the boundary. EX_glyc3p_b, no gene assigned.
- glycerol → in the boundary. EX_glyc_b, no gene assigned.
- hydrogen peroxide → in the boundary. EX_h2o2_b, no gene assigned.
- H2O → in the boundary. EX_h2o_b, no gene assigned.
- H+ → in the boundary. EX_h_b, no gene assigned.
- hydrogencarbonate → in the boundary. EX_hco3_b, no gene assigned.
- L-histidine ⇌ in the boundary. EX_his_L_b, no gene assigned.
- L-isoleucine ⇌ in the boundary. EX_ile_L_b, no gene assigned.
- myo-inositol ⇌ in the boundary. EX_inost_b, no gene assigned.
- (S)-lactate → in the boundary. EX_lac_L_b, no gene assigned.
- L-leucine ⇌ in the boundary. EX_leu_L_b, no gene assigned.
- L-lysinium(1+) ⇌ in the boundary. EX_lys_L_b, no gene assigned.
- L-methionine ⇌ in the boundary. EX_met_L_b, no gene assigned.
- sodium(1+) ⇌ in the boundary. EX_na1_b, no gene assigned.
- nicotinamide ⇌ in the boundary. EX_ncam_b, no gene assigned.
- ammonium → in the boundary. EX_nh4_b, no gene assigned.
- dioxygen ⇌ in the boundary. EX_o2_b, no gene assigned.
- orotate → in the boundary. EX_orot_b, no gene assigned.
- oxalate(2-) → in the boundary. EX_oxa_b, no gene assigned.
- phosphatidylglycerol(1-) → in the boundary. EX_pglyc_hs_b, no gene assigned.
- L-phenylalanine ⇌ in the boundary. EX_phe_L_b, no gene assigned.
- phosphate ⇌ in the boundary. EX_pi_b, no gene assigned.
- pantothenic acid ⇌ in the boundary. EX_pnto_R_b, no gene assigned.
- propionate → in the boundary. EX_ppa_b, no gene assigned.
- L-proline → in the boundary. EX_pro_L_b, no gene assigned.
- phosphatidyl-L-serine(1-) → in the boundary. EX_ps_hs_b, no gene assigned.
- 1,4-butanediammonium → in the boundary. EX_ptrc_b, no gene assigned.
- pyridoxine ⇌ in the boundary. EX_pydxn_b, no gene assigned.
- pyruvate ⇌ in the boundary. EX_pyr_b, no gene assigned.
- ubiquinol-10 → in the boundary. EX_q10h2_b, no gene assigned.
- riboflavin ⇌ in the boundary. EX_ribflv_b, no gene assigned.
- L-serine ⇌ in the boundary. EX_ser_L_b, no gene assigned.
- S-sulfo-L-cysteine → in the boundary. EX_slfcys_b, no gene assigned.
- sulfate ⇌ in the boundary. EX_so4_b, no gene assigned.
- sphingosylphosphocholine acid → in the boundary. EX_spc_hs_b, no gene assigned.
- sphinganine 1-phosphate(1-) → in the boundary. EX_sph1p_b, no gene assigned.
- taurine → in the boundary. EX_taur_b, no gene assigned.
- (6S)-5,6,7,8-tetrahydrofolate(2-) → in the boundary. EX_thf_b, no gene assigned.
- thiamine(1+) ⇌ in the boundary. EX_thm_b, no gene assigned.
- L-threonine ⇌ in the boundary. EX_thr_L_b, no gene assigned.
- L-tryptophan ⇌ in the boundary. EX_trp_L_b, no gene assigned.
- L-tyrosine ⇌ in the boundary. EX_tyr_L_b, no gene assigned.
- Urea → in the boundary. EX_urea_b, no gene assigned.
- UTP(4-) → in the boundary. EX_utp_b, no gene assigned.
- L-valine ⇌ in the boundary. EX_val_L_b, no gene assigned.
- 5'-xanthylate(2-) → in the boundary. EX_xmp_b, no gene assigned.
- xylitol → in the boundary. EX_xylt_b, no gene assigned.
- ATP(4-) + coenzyme A(4-) + fatty acid anion + 4 H+ → AMP(2-) + diphosphate(3-) + fatty acyl-CoA in the cytoplasm. R group phosphotase 3, no gene assigned.
- dioxygen + H+ + NADH(2-) + CMP-N-acetyl-beta-neuraminate(2-) ⇌ H2O + NAD(1-) + CMP-N-glycoloyl-beta-neuraminate(2-) in the cytoplasm. CMP-N-acetylneuraminate,ferrocytochrome-b5:oxygen oxidoreductase (N-acetyl-hydroxylating) Aminosugars metabolism EC:1.14.18.2, no gene assigned. PMID 11211935, 2249689, 8112313.
- dioxygen + H+ + NADPH(4-) + CMP-N-acetyl-beta-neuraminate(2-) ⇌ H2O + NADP(3-) + CMP-N-glycoloyl-beta-neuraminate(2-) in the cytoplasm. cytidine monophospho-N-acetylneuraminic acid hydroxylase  EC:1.14.18.2, no gene assigned. PMID 10052592, 1964451, 2249689.
- ATP(4-) + sedoheptulose 7-phosphate(2-) ⇌ ADP(3-) + H+ + sedoheptulose 1,7-bisphosphate(4-) in the cytoplasm. ATP:Sedoheptulose 7-phosphate 1-phosphotransferase EC:2.7.1.11, encoded by PFKL [HGNC:8876] or PFKM [HGNC:8877] or PFKP [HGNC:8878]. PMID 4084320, 4272358.
- sedoheptulose 1,7-bisphosphate(4-) ⇌ glycerone phosphate(2-) + D-erythrose 4-phosphate(2-) in the cytoplasm. Sedoheptulose 1,7-bisphosphate D-glyceraldehyde-3-phosphate-lyase Carbon fixation EC:4.1.2.13, encoded by ALDOA [HGNC:414] or ALDOB [HGNC:417] or ALDOC [HGNC:418]. PMID 10214945, 2198022, 4052378, 4084320, 6952783.
- UTP(4-) + sedoheptulose 7-phosphate(2-) ⇌ H+ + UDP(3-) + sedoheptulose 1,7-bisphosphate(4-) in the cytoplasm. UTP:Sedoheptulose 7-phosphate 1-phosphotransferase EC:2.7.1.11, no gene assigned. PMID 11945275.
- CO2 + 5-amino-1-(5-phosphonato-D-ribosyl)imidazol-3-ium + ATP(4-) + L-aspartate(1-) ⇌ 2 H+ + ADP(3-) + phosphate + SAICAR(4-) in the cytoplasm. phosphoribosylaminoimidazole carboxylase / phosphoribosylaminoimidazolesuccinocarboxamide synthase, encoded by PAICS [HGNC:8587].
- dioxygen + palmitoyl-CoA(4-) + 2 Ferrocytochrome b5 ⇌ 2 H2O + 2 ferricytochrome b5 + palmitoleoyl-CoA(4-) in the cytoplasm. steroyl-CoA,hydrogen-donor:oxygen oxidoreductase Polyunsaturated fatty acid biosynthesis EC:1.14.19.1, encoded by SCD [HGNC:10571] or SCD5 [HGNC:21088]. PMID 15907797, 17530838, 18286258.
- dioxygen + stearoyl-CoA(4-) + 2 Ferrocytochrome b5 ⇌ 2 H2O + oleoyl-CoA(4-) + 2 ferricytochrome b5 in the cytoplasm. steroyl-CoA,hydrogen-donor:oxygen oxidoreductase Polyunsaturated fatty acid biosynthesis EC:1.14.19.1, encoded by SCD [HGNC:10571] or SCD5 [HGNC:21088]. PMID 15907797, 17530838, 18286258.
- propionyl-CoA(4-) + coenzyme Q10 → ubiquinol-10 + acryloyl-CoA(4-) in the mitochondrion. Propanoyl-CoA:(acceptor) 2,3-oxidoreductase beta-Alanine metabolism EC:1.3.3.6 EC:1.3.99.3, no gene assigned. PMID 10502673, 3597357, 4062874.
- H+ + 3-dehydro-4-methylzymosterol + NADPH(4-) ⇌ 4alpha-methylzymosterol + NADP(3-) in the endoplasmic reticulum. hydroxysteroid (17-beta) dehydrogenase 7  Biosynthesis of steroids EC:1.1.1.270, encoded by HSD17B7 [HGNC:5215]. PMID 10544267, 12732193, 12829805.
- butyryl-CoA(4-) + coenzyme Q10 → crotonoyl-CoA(4-) + ubiquinol-10 in the mitochondrion. EC:1.3.3.6, encoded by ACOX1 [HGNC:119] or ACOX3 [HGNC:121]. PMID 17603022, 1774065, 3597357, 6240978, 7876265.
- fumarate(2-) [extracellular space] ⇌ fumarate(2-) [cytoplasm]. Fumarate transport, no gene assigned.
- 5'-xanthylate(2-) [extracellular space] ⇌ 5'-xanthylate(2-) [cytoplasm]. Xanthosine 5-phosphate transport, no gene assigned.
- 0.941643 dATP(4-) [nucleus] + 0.674429 dCTP [nucleus] + 0.707 dGTP [nucleus] + 0.935071 dTTP(4-) [nucleus] → DNA component of biomass [cytoplasm]. DNA component of biomass, no gene assigned. PMID 23455439.
- 0.706 protein component of biomass + 0.014 DNA component of biomass + 0.058 RNA component of biomass + 0.071 carbohydrate component of biomass + 0.097 lipid component of biomass + 0.054 other component of biomass → Biomass: total in the cytoplasm. Generic human biomass reaction, no gene assigned. PMID 23455439.
- 0.925862 ATP(4-) + 0.673034 CTP(4-) + 0.622707 GTP(4-) + 0.921483 UTP(4-) → RNA component of biomass in the cytoplasm. RNA component of biomass, no gene assigned. PMID 23455439.
- 3.87592 D-glucopyranose 6-phosphate(2-) → carbohydrate component of biomass in the cytoplasm. carbohydrate component of biomass, no gene assigned. PMID 23455439.
- 0.21032 cholesterol + 0.120186 cardiolipin + 0.240361 1-phosphatidyl-1D-myo-inositol(1-) + 1.59237 phosphatidylcholine + 0.570866 phosphatidylethanolamine + 0.0300412 phosphatidylglycerol(1-) + 0.180268 sphingomyelin d18:1(1+) + 0.0600928 phosphatidyl-L-serine(1-) → lipid component of biomass in the cytoplasm. lipid component of biomass, no gene assigned. PMID 23455439.
- sodium(1+) [extracellular space] + acetate [extracellular space] ⇌ sodium(1+) [cytoplasm] + acetate [cytoplasm]. acetate transport by SMCT1, encoded by SLC5A8 [HGNC:19119]. PMID 14966140, 24653705. Na coupled transport of pyruvate, lactate, and short chain fatty acids, i.e., acetate, propionate, and butyrate mediated by SMCT1
- sodium(1+) [extracellular space] + chloride [extracellular space] + glycine betaine [extracellular space] ⇌ sodium(1+) [cytoplasm] + chloride [cytoplasm] + glycine betaine [cytoplasm]. betaine transport by BGT, encoded by SLC6A12 [HGNC:11045]. PMID 12839828, 1370453, 15321791, 24653705, 8872956. "BGT1 is a betaine/GABA transporter that protects cells in the hypertonic inner medulla by mediating basolateral betaine uptake and accumulation. BGT1 also transports ?-aminobutyric acid (GABA) (30) and, in fact, has a higher affinity for GABA than betaine. Expression in oocytes indicates that the BGT-1 protein has both betaine and GABA transport activities that are Cl(-)- as well as Na(+)-dependent and functionally similar to betaine and GABA transport in MDCK cells. Betaine and GABA transport were both Na+- and Cl dependent."
- chloride [cytoplasm] ⇌ chloride [extracellular space]. chloride transport by CFTR, encoded by CFTR [HGNC:1884]. PMID 16113406, 17021796, 23378596, 24653705. "The molecular details of the allosteric transitions are not well understood but there is no convincing evidence that ATP hydrolysis serves as an energy source for gating. Rather structural coupling better describes the relationship between ligand binding and transition to the open-state configuration than the involvement of any chemical transformation including ATP hydrolysis. Functionally, the membrane translocation process it mediates, the passive bidirectional diffusion of small inorganic anions. Phosphorylation of the R domain enhances its interaction with other domains, particularly thos
- sodium(1+) [extracellular space] + chloride [extracellular space] + L-argininium(1+) [extracellular space] → sodium(1+) [cytoplasm] + chloride [cytoplasm] + L-argininium(1+) [cytoplasm]. arginine transport by B0AT3, encoded by SLC6A18 [HGNC:26441] and CLTRN [HGNC:29437]. PMID 15804236, 18400692, 19472175, 19478081, 24653705. We show in this study that the product of Slc6a18 called XT2 is a Na+- and Cl dependent neutral amino acid transporter and displays, compared with B0AT1, a lower K0.5 and a different substrate selectivity. Because of its broad transport selectivity for neutral amino acids, we suggest that it be renamed B0AT3. Exclusive to kidney, responsible for re-absorption of neutral amino acids (gly, ala, val, leu, ile, met, ser, cys, asn, gln, phe, tyr, trp, arg, glu).
- 0.71619 L-alanine + 0.508867 L-argininium(1+) + 0.395779 L-asparagine + 0.499448 L-aspartate(1-) + 0.0659646 L-cysteine + 0.461756 L-glutamine + 0.546558 L-glutamate(1-) + 0.7633 glycine + 0.179051 L-histidine + 0.405212 L-isoleucine + 0.77272 L-leucine + 0.838683 L-lysinium(1+) + 0.216742 L-methionine + 0.367521 L-phenylalanine + 0.584249 L-proline + 0.555992 L-serine + 0.442904 L-threonine + 0.018847 L-tryptophan + 0.226161 L-tyrosine + 0.499448 L-valine + 29.2504 ATP(4-) + 29.2504 H2O → protein component of biomass + 29.2504 ADP(3-) + 29.2504 phosphate + 29.2504 H+ in the cytoplasm. protein component of biomass, no gene assigned. PMID 23455439.
- sodium(1+) [extracellular space] + butyrate [extracellular space] ⇌ sodium(1+) [cytoplasm] + butyrate [cytoplasm]. butyrate transport by SMCT1, encoded by SLC5A8 [HGNC:19119]. PMID 14966140, 24653705. Na coupled transport of pyruvate, lactate, and short chain fatty acids, i.e., acetate, propionate, and butyrate mediated by SMCT1
- sodium(1+) [extracellular space] + L-cysteine [extracellular space] ⇌ sodium(1+) [cytoplasm] + L-cysteine [cytoplasm]. cysteine transport by SNAT4, encoded by SLC38A4 [HGNC:14679]. PMID 12845534, 16148032, 16621896, 18195088, 19015196, 20304764, 24653705. Symport (Na+ dependant) transport
- sodium(1+) [extracellular space] + folic acid [extracellular space] + 2-oxoglutarate(2-) [cytoplasm] ⇌ sodium(1+) [cytoplasm] + folic acid [cytoplasm] + 2-oxoglutarate(2-) [extracellular space]. folate transport by OAT1, encoded by SLC22A6 [HGNC:10970]. PMID 11826280, 12852262, 15039295, 24653705. OAT1 plays a major role in the renal secretion of preferentially hydrophilic organic anions such as endogenous metabolites, xenobiotics, and drugs. Located on the basolateral side of the proximal tubule cells, it mediates the uptake of these compounds into the cells against a negative membrane potential and in exchange for the Krebs cycle intermediate a-ketoglutarate. OAT1 shows affinity for folic acid. OAT1 mediates sodium dependant tertiary active transport (PMID: 11826280).
- folic acid [extracellular space] + sulfate [cytoplasm] ⇌ folic acid [cytoplasm] + sulfate [extracellular space]. folate transport by OATS, encoded by SLC22A7 [HGNC:10971] or SLC22A8 [HGNC:10972] or SLC22A11 [HGNC:18120]. PMID 12852262, 11826280, 21568705, 24653705. OAT2, 3 & 4 differ from OAT1 in their counter ion (possible candidiates are glutathione or sulphate) and are sodium independant. OATs have affinity for folate, comparable to reduced folate carrier in live and kidney, also cancer cells (PMID: 12852262).
- folic acid [extracellular space] + hydrogencarbonate [cytoplasm] ⇌ folic acid [cytoplasm] + hydrogencarbonate [extracellular space]. folate transport by OATP, encoded by SLCO1A2 [HGNC:10956] or SLCO1B1 [HGNC:10959]. PMID 9334206, 14576850, 21568705, 24653705. precise transport mechanism of human OATPs have not been elucidated, although, in rats bicarbonate exchange has been shown in vitro experiments (PMID: 9334206), however, suggested to be organic anion antiporter, with bicarbonate and statins (Russel, F. G. M. (2010). Transporters: Importance in Drug Absorption, Distribution, and Removal, Enzyme- and Transporter-Based Drug-Drug Interactions. K. S. Pang, A. D. Rodrigues and R. M. Peter, Springer New York: 27-49.).
- H+ + hydrogencarbonate ⇌ H2O + CO2 in the extracellular space. Carbonic acid hydro-lyase Nitrogen metabolism EC:4.2.1.1, encoded by CA1 [HGNC:1368] or CA12 [HGNC:1371] or CA14 [HGNC:1372] or CA2 [HGNC:1373] or CA4 [HGNC:1375] or CA6 [HGNC:1380] or CA7 [HGNC:1381] or CA8 [HGNC:1382] or CA9 [HGNC:1383] or CA13 [HGNC:14914]. PMID 10938543, 11493685, 12713833, 12747791, 14640555, 17259996, 17504134, 17826101, 7011879, 7672338.
- sodium(1+) [extracellular space] + L-isoleucine [extracellular space] ⇌ sodium(1+) [cytoplasm] + L-isoleucine [cytoplasm]. isoleucine transport by B0AT2, no gene assigned. PMID 16540203, 21521612, 21568940, 24653705. B0AT2 transports large neutral amino acids and proline in symport with 1Na+ and is only weakly chloride-dependent. Mediates symport mechanism, associated with major depression. Substrates include proline, leucine, valine, isoleucine, methionine.
- sodium(1+) [extracellular space] + L-leucine [extracellular space] ⇌ sodium(1+) [cytoplasm] + L-leucine [cytoplasm]. leucine transport by B0AT2, no gene assigned. PMID 16540203, 21521612, 21568940, 24653705. B0AT2 transports large neutral amino acids and proline in symport with 1Na+ and is only weakly chloride-dependent. Mediates symport mechanism, associated with major depression. Substrates include proline, leucine, valine, isoleucine, methionine.
- sodium(1+) [extracellular space] + L-methionine [extracellular space] ⇌ sodium(1+) [cytoplasm] + L-methionine [cytoplasm]. methionine transport by B0AT2, encoded by SLC38A4 [HGNC:14679]. PMID 12845534, 16148032, 16540203, 16621896, 18195088, 19015196, 20304764, 21521612, 21568940, 24653705. B0AT2 transports large neutral amino acids and proline in symport with 1Na+ and is only weakly chloride-dependent. Mediates symport mechanism, associated with major depression. Substrates include proline, leucine, valine, isoleucine, methionine. Symport (Na+ dependant) transport
- sodium(1+) [extracellular space] + propionate [extracellular space] ⇌ sodium(1+) [cytoplasm] + propionate [cytoplasm]. propionate transport by SMCT1, encoded by SLC5A8 [HGNC:19119]. PMID 14966140, 24653705. Na coupled transport of pyruvate, lactate, and short chain fatty acids, i.e., acetate, propionate, and butyrate mediated by SMCT1
- sodium(1+) [extracellular space] + L-proline [extracellular space] ⇌ sodium(1+) [cytoplasm] + L-proline [cytoplasm]. proline transport by B0AT2, no gene assigned. PMID 16540203, 21521612, 21568940, 24653705. B0AT2 transports large neutral amino acids and proline in symport with 1Na+ and is only weakly chloride-dependent. Mediates symport mechanism, associated with major depression. Substrates include proline, leucine, valine, isoleucine, methionine.
- sodium(1+) [extracellular space] + pyruvate [extracellular space] ⇌ sodium(1+) [cytoplasm] + pyruvate [cytoplasm]. puryvate transport by SMCT1, encoded by SLC5A8 [HGNC:19119]. PMID 14966140, 24653705. Na coupled transport of pyruvate, lactate, and short chain fatty acids, i.e., acetate, propionate, and butyrate mediated by SMCT1
- sodium(1+) [extracellular space] + L-valine [extracellular space] ⇌ sodium(1+) [cytoplasm] + L-valine [cytoplasm]. valine transport by B0AT2, no gene assigned. PMID 16540203, 21521612, 21568940, 24653705. B0AT2 transports large neutral amino acids and proline in symport with 1Na+ and is only weakly chloride-dependent. Mediates symport mechanism, associated with major depression. Substrates include proline, leucine, valine, isoleucine, methionine.
- L-proline [extracellular space] ⇌ L-proline [cytoplasm]. transport of proline via PAT4, encoded by SLC36A4 [HGNC:19660]. PMID 16415531, 21097500, 21501141, 24653705. PAT4 is a high-affinity/low-capacity non-proton-coupled amino acid transporter, ubiquitously expressed. Mediates facilitated diffusion mechanism for proline, tryptophan, alanine.
- sodium(1+) [extracellular space] + chloride [extracellular space] + L-asparagine [extracellular space] → sodium(1+) [cytoplasm] + chloride [cytoplasm] + L-asparagine [cytoplasm]. asparagine transport by B0AT3, encoded by SLC6A18 [HGNC:26441] and CLTRN [HGNC:29437]. PMID 15804236, 18400692, 19472175, 19478081, 24653705. We show in this study that the product of Slc6a18 called XT2 is a Na+- and Cl dependent neutral amino acid transporter and displays, compared with B0AT1, a lower K0.5 and a different substrate selectivity. Because of its broad transport selectivity for neutral amino acids, we suggest that it be renamed B0AT3. Exclusive to kidney, responsible for re-absorption of neutral amino acids (gly, ala, val, leu, ile, met, ser, cys, asn, gln, phe, tyr, trp, arg, glu).
- sodium(1+) [extracellular space] + chloride [extracellular space] + L-glutamate(1-) [extracellular space] → sodium(1+) [cytoplasm] + chloride [cytoplasm] + L-glutamate(1-) [cytoplasm]. glutamate transport by B0AT3, encoded by SLC6A18 [HGNC:26441] and CLTRN [HGNC:29437]. PMID 15804236, 18400692, 19472175, 19478081, 24653705. We show in this study that the product of Slc6a18 called XT2 is a Na+- and Cl dependent neutral amino acid transporter and displays, compared with B0AT1, a lower K0.5 and a different substrate selectivity. Because of its broad transport selectivity for neutral amino acids, we suggest that it be renamed B0AT3. Exclusive to kidney, responsible for re-absorption of neutral amino acids (gly, ala, val, leu, ile, met, ser, cys, asn, gln, phe, tyr, trp, arg, glu).
- sodium(1+) [extracellular space] + chloride [extracellular space] + L-isoleucine [extracellular space] → sodium(1+) [cytoplasm] + chloride [cytoplasm] + L-isoleucine [cytoplasm]. iso-leucine transport by B0AT3, encoded by SLC6A18 [HGNC:26441] and CLTRN [HGNC:29437]. PMID 15804236, 18400692, 19472175, 19478081, 24653705. We show in this study that the product of Slc6a18 called XT2 is a Na+- and Cl dependent neutral amino acid transporter and displays, compared with B0AT1, a lower K0.5 and a different substrate selectivity. Because of its broad transport selectivity for neutral amino acids, we suggest that it be renamed B0AT3. Exclusive to kidney, responsible for re-absorption of neutral amino acids (gly, ala, val, leu, ile, met, ser, cys, asn, gln, phe, tyr, trp, arg, glu).
- sodium(1+) [extracellular space] + chloride [extracellular space] + L-leucine [extracellular space] → sodium(1+) [cytoplasm] + chloride [cytoplasm] + L-leucine [cytoplasm]. leucine transport by B0AT3, encoded by SLC6A18 [HGNC:26441] and CLTRN [HGNC:29437]. PMID 15804236, 18400692, 19472175, 19478081, 24653705. We show in this study that the product of Slc6a18 called XT2 is a Na+- and Cl dependent neutral amino acid transporter and displays, compared with B0AT1, a lower K0.5 and a different substrate selectivity. Because of its broad transport selectivity for neutral amino acids, we suggest that it be renamed B0AT3. Exclusive to kidney, responsible for re-absorption of neutral amino acids (gly, ala, val, leu, ile, met, ser, cys, asn, gln, phe, tyr, trp, arg, glu).
- sodium(1+) [extracellular space] + chloride [extracellular space] + L-methionine [extracellular space] → sodium(1+) [cytoplasm] + chloride [cytoplasm] + L-methionine [cytoplasm]. methionine transport by B0AT3, encoded by SLC6A18 [HGNC:26441] and CLTRN [HGNC:29437]. PMID 15804236, 18400692, 19472175, 19478081, 24653705. We show in this study that the product of Slc6a18 called XT2 is a Na+- and Cl dependent neutral amino acid transporter and displays, compared with B0AT1, a lower K0.5 and a different substrate selectivity. Because of its broad transport selectivity for neutral amino acids, we suggest that it be renamed B0AT3. Exclusive to kidney, responsible for re-absorption of neutral amino acids (gly, ala, val, leu, ile, met, ser, cys, asn, gln, phe, tyr, trp, arg, glu).
- sodium(1+) [extracellular space] + chloride [extracellular space] + L-phenylalanine [extracellular space] → sodium(1+) [cytoplasm] + chloride [cytoplasm] + L-phenylalanine [cytoplasm]. phenylalanine transport by B0AT3, encoded by SLC6A18 [HGNC:26441] and CLTRN [HGNC:29437]. PMID 15804236, 18400692, 19472175, 19478081, 24653705. We show in this study that the product of Slc6a18 called XT2 is a Na+- and Cl dependent neutral amino acid transporter and displays, compared with B0AT1, a lower K0.5 and a different substrate selectivity. Because of its broad transport selectivity for neutral amino acids, we suggest that it be renamed B0AT3. Exclusive to kidney, responsible for re-absorption of neutral amino acids (gly, ala, val, leu, ile, met, ser, cys, asn, gln, phe, tyr, trp, arg, glu).
- sodium(1+) [extracellular space] + chloride [extracellular space] + L-serine [extracellular space] → sodium(1+) [cytoplasm] + chloride [cytoplasm] + L-serine [cytoplasm]. serine transport by B0AT3, encoded by SLC6A18 [HGNC:26441] and CLTRN [HGNC:29437]. PMID 15804236, 18400692, 19472175, 19478081, 24653705. We show in this study that the product of Slc6a18 called XT2 is a Na+- and Cl dependent neutral amino acid transporter and displays, compared with B0AT1, a lower K0.5 and a different substrate selectivity. Because of its broad transport selectivity for neutral amino acids, we suggest that it be renamed B0AT3. Exclusive to kidney, responsible for re-absorption of neutral amino acids (gly, ala, val, leu, ile, met, ser, cys, asn, gln, phe, tyr, trp, arg, glu).
- sodium(1+) [extracellular space] + chloride [extracellular space] + L-tyrosine [extracellular space] → sodium(1+) [cytoplasm] + chloride [cytoplasm] + L-tyrosine [cytoplasm]. tyrosine transport by B0AT3, encoded by SLC6A18 [HGNC:26441] and CLTRN [HGNC:29437]. PMID 15804236, 18400692, 19472175, 19478081, 24653705. We show in this study that the product of Slc6a18 called XT2 is a Na+- and Cl dependent neutral amino acid transporter and displays, compared with B0AT1, a lower K0.5 and a different substrate selectivity. Because of its broad transport selectivity for neutral amino acids, we suggest that it be renamed B0AT3. Exclusive to kidney, responsible for re-absorption of neutral amino acids (gly, ala, val, leu, ile, met, ser, cys, asn, gln, phe, tyr, trp, arg, glu).
- sodium(1+) [extracellular space] + chloride [extracellular space] + L-valine [extracellular space] → sodium(1+) [cytoplasm] + chloride [cytoplasm] + L-valine [cytoplasm]. valine transport by B0AT3, encoded by SLC6A18 [HGNC:26441] and CLTRN [HGNC:29437]. PMID 15804236, 18400692, 19472175, 19478081, 24653705. We show in this study that the product of Slc6a18 called XT2 is a Na+- and Cl dependent neutral amino acid transporter and displays, compared with B0AT1, a lower K0.5 and a different substrate selectivity. Because of its broad transport selectivity for neutral amino acids, we suggest that it be renamed B0AT3. Exclusive to kidney, responsible for re-absorption of neutral amino acids (gly, ala, val, leu, ile, met, ser, cys, asn, gln, phe, tyr, trp, arg, glu).
- L-alanine [extracellular space] ⇌ L-alanine [cytoplasm]. transport of alanine  via PAT4, encoded by SLC36A4 [HGNC:19660]. PMID 16415531, 21097500, 21501141, 24653705. PAT4 is a high-affinity/low-capacity non-proton-coupled amino acid transporter, ubiquitously expressed. Mediates facilitated diffusion mechanism for proline, tryptophan, alanine.
- H2O [extracellular space] + glycerol [extracellular space] ⇌ H2O [cytoplasm] + glycerol [cytoplasm]. water and glycerol transport by AQP, encoded by AQP10 [HGNC:16029] or AQP3 [HGNC:636] or AQP7 [HGNC:640] or AQP9 [HGNC:643]. PMID 12948772, 15557734, 16079275, 17571212, 22248325, 24653705. AQP3,7,9 & 10 are aquaglyceroporins
- H2O + NAD(1-) + coenzyme A(4-) + trans-dec-3-enoyl-CoA(4-) → H+ + NADH(2-) + acetyl-CoA(4-) + octanoyl-CoA(4-) in the mitochondrion. Beta oxidation fatty acid, encoded by (ECI2 [HGNC:14601] and HADHA [HGNC:4801] and HADHB [HGNC:4803]) or (ECI1 [HGNC:2703] and HADHA [HGNC:4801] and HADHB [HGNC:4803]).
- H2O + NAD(1-) + coenzyme A(4-) + FAD + octanoyl-CoA(4-) → H+ + NADH(2-) + FADH2(2-) + acetyl-CoA(4-) + hexanoyl-CoA(4-) in the mitochondrion. Beta oxidation of med/long chain fatty acid, encoded by (HADHA [HGNC:4801] and HADHB [HGNC:4803] and ACADL [HGNC:88]) or (HADHA [HGNC:4801] and HADHB [HGNC:4803] and ACADM [HGNC:89]).
- H2O + coenzyme A(4-) + dioxygen + NAD(1-) + palmitoyl-CoA(4-) → H+ + hydrogen peroxide + NADH(2-) + acetyl-CoA(4-) + myristoyl-CoA(4-) in the peroxisome. Beta oxidation of long chain fatty acid, encoded by (SCP2 [HGNC:10606] and ACOX1 [HGNC:119] and (EHHADH [HGNC:3247] or HSD17B4 [HGNC:5213])) or (ACOX1 [HGNC:119] and (EHHADH [HGNC:3247] or HSD17B4 [HGNC:5213]) and ACAA1 [HGNC:82]).
- H2O + coenzyme A(4-) + dioxygen + NAD(1-) + myristoyl-CoA(4-) → H+ + hydrogen peroxide + NADH(2-) + acetyl-CoA(4-) + lauroyl-CoA(4-) in the peroxisome. Beta oxidation of long chain fatty acid, encoded by (SCP2 [HGNC:10606] and ACOX1 [HGNC:119] and (EHHADH [HGNC:3247] or HSD17B4 [HGNC:5213])) or (ACOX1 [HGNC:119] and (EHHADH [HGNC:3247] or HSD17B4 [HGNC:5213]) and ACAA1 [HGNC:82]).
- H2O + coenzyme A(4-) + dioxygen + NAD(1-) + lauroyl-CoA(4-) → H+ + hydrogen peroxide + NADH(2-) + acetyl-CoA(4-) + decanoyl-CoA(4-) in the peroxisome. Beta oxidation of long chain fatty acid, encoded by (SCP2 [HGNC:10606] and ACOX1 [HGNC:119] and (EHHADH [HGNC:3247] or HSD17B4 [HGNC:5213])) or (ACOX1 [HGNC:119] and (EHHADH [HGNC:3247] or HSD17B4 [HGNC:5213]) and ACAA1 [HGNC:82]).
- H2O + coenzyme A(4-) + dioxygen + NAD(1-) + decanoyl-CoA(4-) → octanoyl-CoA(4-) + H+ + hydrogen peroxide + NADH(2-) + acetyl-CoA(4-) in the peroxisome. Beta oxidation of long chain fatty acid, encoded by (SCP2 [HGNC:10606] and ACOX1 [HGNC:119] and (EHHADH [HGNC:3247] or HSD17B4 [HGNC:5213])) or (ACOX1 [HGNC:119] and (EHHADH [HGNC:3247] or HSD17B4 [HGNC:5213]) and ACAA1 [HGNC:82]).
- H2O + coenzyme A(4-) + dioxygen + NADPH(4-) + NAD(1-) + docosa-4,7,10,13,16-pentaenoyl coenzyme A → hydrogen peroxide + NADP(3-) + NADH(2-) + acetyl-CoA(4-) + arachidonoyl-CoA(4-) in the peroxisome. Beta oxidation of long chain fatty acid, encoded by (SCP2 [HGNC:10606] and ACOX1 [HGNC:119] and DECR2 [HGNC:2754] and (EHHADH [HGNC:3247] or HSD17B4 [HGNC:5213])) or (ACOX1 [HGNC:119] and DECR2 [HGNC:2754] and (EHHADH [HGNC:3247] or HSD17B4 [HGNC:5213]) and ACAA1 [HGNC:82]).
- H2O + coenzyme A(4-) + dioxygen + NAD(1-) + arachidonoyl-CoA(4-) → H+ + hydrogen peroxide + NADH(2-) + acetyl-CoA(4-) + C18:4 fatty acyl-coa in the peroxisome. Beta oxidation of long chain fatty acid, encoded by (SCP2 [HGNC:10606] and ACOX1 [HGNC:119] and (EHHADH [HGNC:3247] or HSD17B4 [HGNC:5213])) or (ACOX1 [HGNC:119] and (EHHADH [HGNC:3247] or HSD17B4 [HGNC:5213]) and ACAA1 [HGNC:82]).
- H2O + coenzyme A(4-) + NAD(1-) + C18:4 fatty acyl-coa → H+ + NADH(2-) + acetyl-CoA(4-) + C16:3 fatty acyl-coa, derived from C18:3 in the peroxisome. Beta oxidation of long chain fatty acid, encoded by (SCP2 [HGNC:10606] and (EHHADH [HGNC:3247] or HSD17B4 [HGNC:5213])) or ((EHHADH [HGNC:3247] or HSD17B4 [HGNC:5213]) and ACAA1 [HGNC:82]).
- H2O + coenzyme A(4-) + dioxygen + NADPH(4-) + NAD(1-) + C16:3 fatty acyl-coa, derived from C18:3 → hydrogen peroxide + NADP(3-) + NADH(2-) + acetyl-CoA(4-) + C14:2 fatty acyl-coa, derived from C18:3 in the peroxisome. Beta oxidation of long chain fatty acid, encoded by (SCP2 [HGNC:10606] and ACOX1 [HGNC:119] and DECR2 [HGNC:2754] and (EHHADH [HGNC:3247] or HSD17B4 [HGNC:5213])) or (ACOX1 [HGNC:119] and DECR2 [HGNC:2754] and (EHHADH [HGNC:3247] or HSD17B4 [HGNC:5213]) and ACAA1 [HGNC:82]).
- H2O + coenzyme A(4-) + dioxygen + NAD(1-) + C14:2 fatty acyl-coa, derived from C18:3 → H+ + hydrogen peroxide + NADH(2-) + acetyl-CoA(4-) + C12:2 fatty acyl-coa, derived from C18:3 in the peroxisome. Beta oxidation of long chain fatty acid, encoded by (SCP2 [HGNC:10606] and ACOX1 [HGNC:119] and (EHHADH [HGNC:3247] or HSD17B4 [HGNC:5213])) or (ACOX1 [HGNC:119] and (EHHADH [HGNC:3247] or HSD17B4 [HGNC:5213]) and ACAA1 [HGNC:82]).
- H2O + coenzyme A(4-) + NAD(1-) + C12:2 fatty acyl-coa, derived from C18:3 → H+ + NADH(2-) + acetyl-CoA(4-) + cis-dec-4-enoyl-CoA in the peroxisome. Beta oxidation of long chain fatty acid, encoded by (SCP2 [HGNC:10606] and (EHHADH [HGNC:3247] or HSD17B4 [HGNC:5213])) or ((EHHADH [HGNC:3247] or HSD17B4 [HGNC:5213]) and ACAA1 [HGNC:82]).
- H2O + coenzyme A(4-) + dioxygen + NADPH(4-) + NAD(1-) + cis-dec-4-enoyl-CoA → octanoyl-CoA(4-) + hydrogen peroxide + NADP(3-) + NADH(2-) + acetyl-CoA(4-) in the peroxisome. Beta oxidation of long chain fatty acid, encoded by (SCP2 [HGNC:10606] and ACOX1 [HGNC:119] and DECR2 [HGNC:2754] and (EHHADH [HGNC:3247] or HSD17B4 [HGNC:5213])) or (ACOX1 [HGNC:119] and DECR2 [HGNC:2754] and (EHHADH [HGNC:3247] or HSD17B4 [HGNC:5213]) and ACAA1 [HGNC:82]).
- cholesterol + arachidonoyl-CoA(4-) → coenzyme A(4-) + Cholesterol-ester-arach in the endoplasmic reticulum. EC:2.3.1.26, encoded by SOAT1 [HGNC:11177] or SOAT2 [HGNC:11178]. PMID 2760547, 7822296, 9242919.
- H2O + Cholesterol-ester-arach → arachidonate + H+ + cholesterol in the endoplasmic reticulum. EC:3.1.1.13, encoded by CEL [HGNC:1848] or LIPA [HGNC:6617]. PMID 11230747, 8112342.

Genes: ALDOA, ALDOB, ALDOC, PFKL, PFKM, PFKP, SCD, SCD5, HSD17B7, SOAT1, SOAT2, CEL, LIPA, CA1, CA12, CA14, CA2, CA4, CA6, CA7, CA8, CA9, CA13, ACOX1, ACOX3, SLC5A8, SLC36A4, SLC6A18, CLTRN, SLC6A12, CFTR, SLC38A4, SLC22A6, SLC22A7, SLC22A8, SLC22A11, SLCO1A2, SLCO1B1, AQP10, AQP3, AQP7, AQP9, PAICS, SCP2, EHHADH, HSD17B4, ACAA1, ECI2, HADHA, HADHB, ECI1, DECR2, ACADL, ACADM